C_acetobutylicum (DriesClose/Validation-PaRMMoSaHN): pyridoxal 5'-phosphate salvage I
Organism: an organism or community that the file does not name
3 reactions and 1 gene.

1. ATP:pyridoxal 5'-phosphotransferase (rxn00124_c0), EC 2.7.1.35
   ATP + Pyridoxal -> H+ + ADP + Pyridoxal phosphate  (cytosol)
   Genes: BCPNCO_15800

2. ATP:pyridoxine 5'-phosphotransferase (rxn01396_c0), EC 2.7.1.35
   ATP + Pyridoxol -> H+ + ADP + Pyridoxine phosphate  (cytosol)
   Genes: BCPNCO_15800

3. ATP:pyridoxal 5'-phosphotransferase (rxn01807_c0), EC 2.7.1.35
   ATP + PM -> H+ + ADP + Pyridoxamine phosphate  (cytosol)
   Genes: BCPNCO_15800